Folate metabolism in Leptotrichia wadei KA00185
Subsystem of AGORA2 Leptotrichia wadei KA00185, a genome-scale metabolic model of Leptotrichia wadei KA00185, version 2.01. It holds 17 reactions and 11 genes.
Reactions are grouped by the subsystem they have in other AGORA2 strains.

1. 4-amino-4-deoxychorismate synthase (ADCS), EC 2.6.1.85
   chorismate + L-glutamine -> 4-amino-4-deoxychorismate + L-glutamate  (cytoplasm)
   Genes: HMPREF3180_RS02540

2. dihydrofolate synthase (DHFS), EC 6.3.2.12
   ATP + Dihydropteroate + L-glutamate -> ADP + 7,8-Dihydrofolate + proton + hydrogenphosphate  (cytoplasm)
   Genes: HMPREF3180_RS07140 and HMPREF3180_RS07140

3. dihydrofolate reductase (DHFOR2), EC 1.5.1.3
   7,8-Dihydrofolate + Nicotinamide adenine dinucleotide phosphate <-> Folate + Nicotinamide adenine dinucleotide phosphate - reduced  (cytoplasm)
   Genes: HMPREF3180_RS01140

4. Dihydrofolate Reductase (DHFR), EC 1.5.1.3
   7,8-Dihydrofolate + proton + Nicotinamide adenine dinucleotide phosphate - reduced <-> Nicotinamide adenine dinucleotide phosphate + 5,6,7,8-Tetrahydrofolate  (cytoplasm)
   Genes: HMPREF3180_RS01140

5. TetrahydrofolateL-glutamate gamma-ligase (ADP-forming) (FPGS_tm), EC 6.3.2.17
   ATP + L-glutamate + 5,6,7,8-Tetrahydrofolate -> ADP + proton + hydrogenphosphate + Tetrahydrofolyl-[Glu](2)  (cytoplasm)
   Genes: HMPREF3180_RS07140 and HMPREF3180_RS07140

6. Formate-Tetrahydrofolate Ligase (FTHFL), EC 6.3.2.17
   ATP + Formate + 5,6,7,8-Tetrahydrofolate -> 10-Formyltetrahydrofolate + ADP + hydrogenphosphate  (cytoplasm)
   Genes: HMPREF3180_RS08890

7. Folylpolyglutamate Synthetase (10Fthf) (FPGS7), EC 6.3.2.17
   10-Formyltetrahydrofolate + ATP + 4 L-glutamate -> 10-formyltetrahydrofolate-[Glu](5) + ADP + 3 Water + proton + hydrogenphosphate  (cytoplasm)
   Genes: HMPREF3180_RS07140 and HMPREF3180_RS07140

8. Methenyltetrahydrofolate Cyclohydrolase (MTHFC), EC 3.5.4.9
   Water + 5,10-Methenyltetrahydrofolate <-> 10-Formyltetrahydrofolate + proton  (cytoplasm)
   Genes: HMPREF3180_RS08890 or (HMPREF3180_RS05160 and HMPREF3180_RS05160)

9. Dihydroneopterin triphosphate pyrophosphatase (DNTPPA), EC 3.6.1.-
   7,8-dihydroneopterin 3-triphosphate(4-) + Water -> Dihydroneopterin monophosphate + proton + Diphosphate  (cytoplasm)
   Genes: HMPREF3180_RS06140

10. Dihydroneopterin monophosphate dephosphorylase (DNMPPA), EC 3.6.1.-
   Dihydroneopterin monophosphate + Water -> Dihydroneopterin + hydrogenphosphate  (cytoplasm)
   Genes: HMPREF3180_RS06140

11. dihydroneopterin aldolase (DHNPA), EC 4.1.2.25
   Dihydroneopterin -> 2-Amino-4-hydroxy-6-hydroxymethyl-7,8-dihydropteridine + glycolaldehyde  (cytoplasm)
   Genes: HMPREF3180_RS05795

12. dihydropteroate synthase (DHPS), EC 2.5.1.15
   2-Amino-4-hydroxy-6-hydroxymethyl-7,8-dihydropteridine + 4-Aminobenzoate -> Dihydropteroate + Water  (cytoplasm)
   Genes: HMPREF3180_RS05805

13. 2-amino-4-hydroxy-6-hydroxymethyldihydropteridine diphosphokinase (HPPK), EC 2.7.6.3
   2-Amino-4-hydroxy-6-hydroxymethyl-7,8-dihydropteridine + ATP -> 2-Amino-4-hydroxy-6-hydroxymethyl-7,8-dihydropteridine diphosphate + AMP + proton  (cytoplasm)
   Genes: HMPREF3180_RS05800

14. dihydropteroate synthase (FOLD3), EC 2.5.1.15
   2-Amino-4-hydroxy-6-hydroxymethyl-7,8-dihydropteridine diphosphate + 4-Aminobenzoate -> Dihydropteroate + Diphosphate  (cytoplasm)
   Genes: HMPREF3180_RS05805

15. 5-Formethyltetrahydrofolate Cyclo-Ligase (FTHFCL), EC 6.3.3.2
   5-formyltetrahydrofolate(2-) + ATP -> ADP + 5,10-Methenyltetrahydrofolate + hydrogenphosphate  (cytoplasm)
   Genes: HMPREF3180_RS03745

16. Methylenetetrahydrofolate Dehydrogenase (NADP) (MTHFD), EC 1.5.1.5
   5,10-Methylenetetrahydrofolate + Nicotinamide adenine dinucleotide phosphate <-> 5,10-Methenyltetrahydrofolate + Nicotinamide adenine dinucleotide phosphate - reduced  (cytoplasm)
   Genes: HMPREF3180_RS05160 and HMPREF3180_RS05160

17. methylenetetrahydrofolate reductase NADPH2 (METFR), EC 1.5.1.20
   5-Methyltetrahydrofolate + Nicotinamide adenine dinucleotide phosphate <-> 2 proton + 5,10-Methylenetetrahydrofolate + Nicotinamide adenine dinucleotide phosphate - reduced  (cytoplasm)
   Genes: HMPREF3180_RS00900

Genes: HMPREF3180_RS02540, HMPREF3180_RS01140, HMPREF3180_RS07140, HMPREF3180_RS05795, HMPREF3180_RS05805, HMPREF3180_RS06140, HMPREF3180_RS03745, HMPREF3180_RS08890, HMPREF3180_RS05800, HMPREF3180_RS00900, HMPREF3180_RS05160